Pathway: Amino sugar and nucleotide sugar metabolism - Zymomonas mobilis subsp. mobilis NRRL B-12526
KEGG pathway zmr00520
Organism: Zymomonas mobilis subsp. mobilis NRRL B-12526 (Prokaryotes > Bacteria > Alphaproteobacteria > Zymomonas)
Projected from a reference pathway through KEGG orthologs, so not all of it need apply to this organism.
Class: Metabolism > Glycan biosynthesis and metabolism

UDP-MurNAc biosynthesis, Fru-6P => UDP-MurNAc (module M00995, complete in this genome)
1) D-Fructose 6-phosphate => D-Glucosamine 6-phosphate. L-Glutamine + D-Fructose 6-phosphate <=> L-Glutamate + D-Glucosamine 6-phosphate (R00768, EC 2.6.1.16). Catalysed by glutamine---fructose-6-phosphate transaminase (isomerizing): glmS (A254_01159).
2) D-Glucosamine 6-phosphate <=> alpha-D-Glucosamine 1-phosphate. alpha-D-Glucosamine 1-phosphate <=> D-Glucosamine 6-phosphate (R02060, EC 5.4.2.10). Catalysed by phosphoglucosamine mutase: glmM (A254_00315).
3) alpha-D-Glucosamine 1-phosphate => N-Acetyl-alpha-D-glucosamine 1-phosphate. Acetyl-CoA + alpha-D-Glucosamine 1-phosphate <=> CoA + N-Acetyl-alpha-D-glucosamine 1-phosphate (R05332, EC 2.3.1.157). Catalysed by bifunctional UDP-N-acetylglucosamine pyrophosphorylase / glucosamine-1-phosphate N-acetyltransferase: glmU (A254_00774).
4) N-Acetyl-alpha-D-glucosamine 1-phosphate => UDP-N-acetyl-alpha-D-glucosamine. UTP + N-Acetyl-alpha-D-glucosamine 1-phosphate <=> Diphosphate + UDP-N-acetyl-alpha-D-glucosamine (R00416, EC 2.7.7.23). Catalysed by bifunctional UDP-N-acetylglucosamine pyrophosphorylase / glucosamine-1-phosphate N-acetyltransferase: glmU.
5) UDP-N-acetyl-alpha-D-glucosamine => UDP-N-acetyl-3-(1-carboxyvinyl)-D-glucosamine. Phosphoenolpyruvate + UDP-N-acetyl-alpha-D-glucosamine <=> UDP-N-acetyl-3-(1-carboxyvinyl)-D-glucosamine + Orthophosphate (R00660, EC 2.5.1.7). Catalysed by UDP-N-acetylglucosamine 1-carboxyvinyltransferase: murA (A254_01436).
6) UDP-N-acetyl-3-(1-carboxyvinyl)-D-glucosamine => UDP-N-acetylmuramate. UDP-N-acetylmuramate + NAD+ <=> UDP-N-acetyl-3-(1-carboxyvinyl)-D-glucosamine + NADH + H+ (R03191, EC 1.3.1.98). Catalysed by UDP-N-acetylmuramate dehydrogenase: murB (A254_00469). Alternatively: UDP-N-acetylmuramate + NADP+ <=> UDP-N-acetyl-3-(1-carboxyvinyl)-D-glucosamine + NADPH + H+ (R03192, EC 1.3.1.98). Catalysed by UDP-N-acetylmuramate dehydrogenase: murB.

UDP-GlcA/GalA biosynthesis, UDP-Glc => UDP-GlcA => UDP-GalA (module M00999, complete in this genome)
1) UDP-glucose => UDP-glucuronate. UDP-glucose + H2O + 2 NAD+ <=> UDP-glucuronate + 2 NADH + 2 H+ (R00286, EC 1.1.1.22). Catalysed by UDPglucose 6-dehydrogenase: tuaD (A254_00483).
2) UDP-glucuronate <=> UDP-D-galacturonate (R01385, EC 5.1.3.6). Catalysed by UDP-glucuronate 4-epimerase: galE (A254_00370).

UDP-Glc biosynthesis, Glc => UDP-Glc (module M00549, partly present)
1) alpha-D-Glucose => alpha-D-Glucose 6-phosphate. ATP + alpha-D-Glucose <=> ADP + alpha-D-Glucose 6-phosphate (R01786, EC 2.7.1.2). Catalysed by glucokinase: glk (A254_00894).
2) alpha-D-Glucose 6-phosphate <=> D-Glucose 1-phosphate. Reaction R00959. No gene is listed for this step.
3) D-Glucose 1-phosphate <=> UDP-glucose. UTP + D-Glucose 1-phosphate <=> Diphosphate + UDP-glucose (R00289, EC 2.7.7.9). Catalysed by UTP--glucose-1-phosphate uridylyltransferase: gtaB (A254_01402).

UDP-MurNAc biosynthesis, anhMurNAc => UDP-MurNAc (module M00996, partly present)
1) 1,6-Anhydro-N-acetyl-beta-muramate => N-Acetylmuramic acid 6-phosphate. ATP + 1,6-Anhydro-N-acetyl-beta-muramate + H2O <=> ADP + N-Acetylmuramic acid 6-phosphate (R12755, EC 2.7.1.170). Catalysed by anhydro-N-acetylmuramic acid kinase: anmK (A254_01517).
2) N-Acetylmuramic acid 6-phosphate => N-Acetylmuramate. Reaction R11785. No gene is listed for this step.
3) N-Acetylmuramate => N-Acetylmuramic acid alpha-1-phosphate. Reaction R11024. No gene is listed for this step.
4) N-Acetylmuramic acid alpha-1-phosphate => UDP-N-acetylmuramate. N-Acetylmuramic acid alpha-1-phosphate + UTP <=> UDP-N-acetylmuramate + Diphosphate (R11025, EC 2.7.7.99). Catalysed by N-acetyl-alpha-D-muramate 1-phosphate uridylyltransferase: A254_00226.

Further reactions
D-Mannose 6-phosphate <=> D-Mannose 1-phosphate (R01818, EC 5.4.2.8). Catalysed by phosphomannomutase: algC (A254_00921).
UDP-N-acetyl-alpha-D-glucosamine <=> UDP-N-acetyl-D-mannosamine (R00420, EC 5.1.3.14). Catalysed by UDP-N-acetylglucosamine 2-epimerase (non-hydrolysing): wecB (A254_01915).
N-Acetyl-D-glucosamine 6-phosphate => D-Glucosamine 6-phosphate. N-Acetyl-D-glucosamine 6-phosphate + H2O <=> D-Glucosamine 6-phosphate + Acetate (R02059, EC 3.5.1.25). Catalysed by N-acetylglucosamine-6-phosphate deacetylase: nagA (A254_00352).
D-Glucosamine => D-Glucosamine 6-phosphate. ATP + D-Glucosamine <=> ADP + D-Glucosamine 6-phosphate (R01961, EC 2.7.1.8). Catalysed by glucosamine kinase: A254_00164.
Chitobiose => N-Acetyl-D-glucosamine. Chitobiose + H2O <=> 2 N-Acetyl-D-glucosamine (R00022, EC 3.2.1.52). Catalysed by beta-N-acetylhexosaminidase: A254_00162.
N-Acetylmuramic acid 6-phosphate <=> N-Acetyl-D-glucosamine 6-phosphate. (R)-Lactate + N-Acetyl-D-glucosamine 6-phosphate <=> N-Acetylmuramic acid 6-phosphate + H2O (R08555, EC 4.2.1.126). Catalysed by N-acetylmuramic acid 6-phosphate etherase: murQ (A254_00052).
alpha-D-Glucose 6-phosphate <=> beta-D-Fructose 6-phosphate (R02740, EC 5.3.1.9). Catalysed by glucose-6-phosphate isomerase: pgi (A254_00122).
alpha-D-Glucose 6-phosphate <=> D-Fructose 6-phosphate (R13199, EC 5.3.1.9). Catalysed by glucose-6-phosphate isomerase: pgi.
D-Mannose => D-Mannose 6-phosphate. Protein N(pi)-phospho-L-histidine + D-Mannose <=> Protein histidine + D-Mannose 6-phosphate (R02630, EC 2.7.1.191). Catalysed by mannose PTS system EIIA component: manX (A254_00025).
D-Fructose => D-Fructose 6-phosphate. ATP + D-Fructose <=> ADP + D-Fructose 6-phosphate (R00760, EC 2.7.1.4). Catalysed by fructokinase: gmuE (A254_01442).

Other genes on the map
gca (A254_00103): GDP-mannose 4,6-dehydratase [K01711; EC 4.2.1.47]
rfbE (A254_00102): CDP-paratose 2-epimerase [K15856; EC 1.1.1.281]

Modules complete in this genome
UDP-GlcNAc biosynthesis, prokaryotes, Fru-6P => UDP-GlcNAc (M00909)
UDP-MurNAc biosynthesis, Fru-6P => UDP-MurNAc (M00995)
UDP-GlcA/GalA biosynthesis, UDP-Glc => UDP-GlcA => UDP-GalA (M00999)
